Path2Models BMID000000142259: Glycine, serine and threonine metabolism
Organism: Edwardsiella tarda C07-087
30 reactions and 33 genes.
The model assigns no subsystems; reactions are grouped by the KEGG pathway of their KEGG reaction, so a group may be only a fragment of its pathway. Arrows are two-way because the pipeline did not curate directions.

1. L-serine hydro-lyase (adding homocysteine; L-cystathionine-forming), EC 4.2.1.22
   H2O + L-cystathionine dizwitterion <=> homocysteine zwitterion + L-serine  (intracellular)
   Genes: ETAC_08810

2. Trimethylaminoacetate:L-homosysteine S-methyltransferase, EC 2.1.1.5
   homocysteine zwitterion + betaine <=> N,N-dimethylglycine zwitterion + L-methionine zwitterion  (intracellular)
   Genes: ETAC_00565 or ETAC_00845

3. O-phospho-L-serine phosphohydrolase, EC 3.1.3.2, 3.1.3.26, 3.1.3.3, 3.1.3.8
   H2O + O-phospho-L-serine <=> L-serine + phosphate  (intracellular)
   Genes: ETAC_02615

4. 5,10-Methylenetetrahydrofolate:glycine hydroxymethyltransferase, EC 2.1.2.1
   (6R)-5,10-methylenetetrahydrofolate + H2O + glycine <=> L-serine + (6S)-5,6,7,8-tetrahydrofolate  (intracellular)
   Genes: ETAC_13590 or ETAC_14160

5. L-serine ammonia-lyase, EC 4.2.1.13, 4.3.1.15, 4.3.1.17, 4.3.1.19
   NH4(+) + pyruvate <=> L-serine  (intracellular)
   Genes: ETAC_08440 or ETAC_10710 or ETAC_00320 or ETAC_04275

6. CDP-diacylglycerol:L-serine 3-phosphatidyltransferase, EC 2.7.8.8
   H(+) + CMP + 3-sn-phosphatidyl-L-serine <=> a CDP-diacylglycerol + L-serine  (intracellular)
   Genes: ETAC_02700

7. L-serine hydro-lyase [adding 1-C-(indol-3-yl)glycerol 3-phosphate; L-tryptophan and glyceraldehyde-3-phosphate-forming], EC 4.2.1.20
   H2O + D-glyceraldehyde 3-phosphate + L-tryptophan zwitterion <=> L-serine + (1S,2R)-1-C-(indol-3-yl)glycerol 3-phosphate(2-)  (intracellular)
   Genes: ETAC_07175 or ETAC_07180

8. L-serine hydro-lyase (adding hydrogen sulfide, L-cysteine-forming), EC 4.2.1.22, 4.4.1.1
   H2O + L-cysteine zwitterion <=> H(+) + L-serine + hydrogen sulfide  (intracellular)
   Genes: ETAC_08810

9. L-Serine:glyoxylate aminotransferase, EC 2.6.1.45
   L-serine + glyoxylate <=> glycine + 3-hydroxypyruvate  (intracellular)
   Genes: ETAC_13590

10. L-Allothreonine acetaldehyde-lyase, EC 4.1.2.48, 4.1.2.49, 4.1.2.5
   glycine + acetaldehyde <=> L-allothreonine zwitterion  (intracellular)
   Genes: ETAC_10540

11. L-threonine acetaldehyde-lyase (glycine-forming), EC 4.1.2.48, 4.1.2.5
   glycine + acetaldehyde <=> L-threonine zwitterion  (intracellular)
   Genes: ETAC_10540

12. L-threonine ammonia-lyase (2-oxobutanoate-forming), EC 4.3.1.19
   NH4(+) + 2-oxobutanoate <=> L-threonine zwitterion  (intracellular)
   Genes: ETAC_00320 or ETAC_04275

13. O-phospho-L-homoserine phosphate-lyase (adding water;L-threonine-forming), EC 4.2.3.1, 4.2.99.2
   O-phosphonato-L-homoserine(2-) + H2O <=> L-threonine zwitterion + phosphate  (intracellular)
   Genes: ETAC_02745

14. L-threonine:NAD+ oxidoreductase, EC 1.1.1.103
   2 H(+) + NADH(2-) + L-2-amino-3-oxobutanoate <=> L-threonine zwitterion + NAD(+)  (intracellular)
   Genes: ETAC_00285

15. 3-Phospho-D-glycerate:NAD+ 2-oxidoreductase, EC 1.1.1.95
   H(+) + NADH(2-) + 3-phospho-hydroxypyruvate <=> 3-phospho-D-glycerate + NAD(+)  (intracellular)
   Genes: ETAC_14195

16. 2-Phospho-D-glycerate 2,3-phosphomutase, EC 5.4.2.1, 5.4.2.4
   3-phospho-D-glycerate <=> 2-phospho-D-glycerate  (intracellular)
   Genes: ETAC_02645 or ETAC_12340 or ETAC_16630

17. ATP:(R)-glycerate 3-phosphotransferase, EC 2.7.1.31
   H(+) + 3-phospho-D-glycerate + ADP <=> D-glycerate + ATP  (intracellular)
   Genes: ETAC_15855

18. D-Glycerate:NAD+ 2-oxidoreductase, EC 1.1.1.26, 1.1.1.29, 1.1.1.79, 1.1.1.81
   H(+) + NADH(2-) + 3-hydroxypyruvate <=> D-glycerate + NAD(+)  (intracellular)
   Genes: ETAC_06640

19. D-Glycerate:NADP+ 2-oxidoreductase, EC 1.1.1.79, 1.1.1.81, 1.1.1.92
   H(+) + 3-hydroxypyruvate + NADPH <=> D-glycerate + NADP(+)  (intracellular)
   Genes: ETAC_06640

20. L-Aspartate-4-semialdehyde:NADP+ oxidoreductase (phosphorylating), EC 1.2.1.11
   H(+) + 4-phosphonato-L-aspartic acid(2-) + NADPH <=> L-aspartate 4-semialdehyde + NADP(+) + phosphate  (intracellular)
   Genes: ETAC_15965

21. L-Homoserine:NAD+ oxidoreductase, EC 1.1.1.3
   H(+) + NADH(2-) + L-aspartate 4-semialdehyde <=> L-homoserine zwitterion + NAD(+)  (intracellular)
   Genes: ETAC_02735 or ETAC_16265

22. ATP:L-homoserine O-phosphotransferase, EC 2.7.1.39
   H(+) + O-phosphonato-L-homoserine(2-) + ADP <=> ATP + L-homoserine zwitterion  (intracellular)
   Genes: ETAC_02740

23. L-homoserine:NADP+ oxidoreductase, EC 1.1.1.3
   H(+) + L-aspartate 4-semialdehyde + NADPH <=> L-homoserine zwitterion + NADP(+)  (intracellular)
   Genes: ETAC_02735 or ETAC_16265

24. dihydrolipoylprotein:NAD+ oxidoreductase, EC 1.8.1.4
   H(+) + NADH(2-) + lipoylprotein <=> dihydrolipoylprotein + NAD(+)  (intracellular)
   Genes: ETAC_03205 or ETAC_16715

25. S-aminomethyldihydrolipoylprotein:(6S)-tetrahydrofolate aminomethyltransferase (ammonia-forming), EC 2.1.2.10
   NH4(+) + dihydrolipoylprotein + (6R)-5,10-methylenetetrahydrofolate <=> (6S)-5,6,7,8-tetrahydrofolate + S(8)-aminomethyldihydrolipoylprotein  (intracellular)
   Genes: ETAC_14160 or ETAC_13590

26. glycine:lipoylprotein oxidoreductase (decarboxylating and acceptor-aminomethylating), EC 1.4.4.2
   CO(2) + S(8)-aminomethyldihydrolipoylprotein <=> glycine + lipoylprotein  (intracellular)
   Genes: ETAC_14150

27. Acetyl-CoA:glycine C-acetyltransferase, EC 2.3.1.29, 2.3.1.37
   H(+) + CoA + L-2-amino-3-oxobutanoate <=> acetyl-CoA(4-) + glycine  (intracellular)
   Genes: ETAC_00280

28. ATP:L-aspartate 4-phosphotransferase, EC 2.7.2.4
   ATP + L-aspartate(1-) <=> 4-phosphonato-L-aspartic acid(2-) + ADP  (intracellular)
   Genes: ETAC_00850 or ETAC_02735 or ETAC_16265

29. 3-Phosphoserine:2-oxoglutarate aminotransferase, EC 2.6.1.52
   2-oxoglutarate + O-phospho-L-serine <=> 3-phospho-hydroxypyruvate + L-glutamate  (intracellular)
   Genes: ETAC_10335

30. D-serine ammonia-lyase, EC 4.3.1.18
   NH4(+) + pyruvate <=> D-serine zwitterion  (intracellular)
   Genes: ETAC_04065

Genes: ETAC_02645, ETAC_12340, ETAC_16630, ETAC_15855, ETAC_14195, ETAC_08810, ETAC_10540, ETAC_00850, ETAC_02735, ETAC_16265, ETAC_10335, ETAC_02615, ETAC_13590, ETAC_14160, ETAC_00320, ETAC_04275, ETAC_02745, ETAC_00285, ETAC_00280, ETAC_15965, ETAC_08440, ETAC_10710, ETAC_02740, ETAC_14150, ETAC_04065, ETAC_06640, ETAC_03205, ETAC_16715, ETAC_02700, ETAC_07175, ETAC_07180, ETAC_00565, ETAC_00845